Urea cycle in Homo sapiens
Subsystem of iPSC_DA (opencobra/cobratoolbox), a genome-scale metabolic model of Homo sapiens. It holds 17 reactions and 15 genes.

- Water + L-Arginine -> Urea + Ornithine in the mitochondrion. Arginase, Mitochondrial (EC 3.5.3.1), encoded by ARG2.
- Ornithine + Carbamoyl Phosphate -> Proton + Orthophosphate + L-Citrulline in the mitochondrion. Ornithine Carbamoyltransferase, Irreversible (EC 2.1.3.3), encoded by OTC.
- 2-Oxoglutarate + Ornithine <-> L-Glutamate + L-Glutamate 5-Semialdehyde in the mitochondrion. Ornithine Transaminase Reversible, Mitochondrial (EC 2.6.1.13), encoded by OAT.
- Water + Nicotinamide Adenine Dinucleotide + L-Glutamate 5-Semialdehyde <-> 2 Proton + Nicotinamide Adenine Dinucleotide - Reduced + L-Glutamate in the mitochondrion. L-Glutamate 5-Semialdehyde:NAD+ Oxidoreductase (EC 1.2.1.88, 1.5.1.12), encoded by ALDH4A1.
- L-Glutamate + Adenosine Triphosphate -> Adenosine Diphosphate + L-Glutamate 5-Phosphate in the mitochondrion. Glutamate 5-Kinase, Mitochondrial (EC 2.7.2.11), encoded by ALDH18A1.
- Proton + Nicotinamide Adenine Dinucleotide Phosphate - Reduced + L-Glutamate 5-Phosphate -> Nicotinamide Adenine Dinucleotide Phosphate + Orthophosphate + L-Glutamate 5-Semialdehyde in the mitochondrion. Glutamate-5-Semialdehyde Dehydrogenase, Mitochondrial (EC 1.2.1.41), encoded by ALDH18A1.
- Urea [cytosol] <-> Urea [mitochondrion]. Urea Transport via Diffusion, encoded by AQP9.
- Glycine + L-Arginine <-> Ornithine + Guanidinoacetic Acid in the cytosol. Glycine Amidinotransferase, Cytosolic (EC 2.1.4.1), encoded by GATM.
- S-Adenosyl-L-Methionine + Guanidinoacetic Acid <-> Proton + S-Adenosyl-L-Homocysteine + Creatine in the cytosol. Guanidinoacetate N-Methyltransferase, Cytosolic (EC 2.1.1.2), encoded by (GAMT) or (GAMT).
- Adenosine Triphosphate + Creatine -> Adenosine Diphosphate + Phosphocreatine in the cytosol. ATP Creatine Kinase, Cytosolic (EC 2.7.3.2), encoded by (CKB) or (CKM) and (CKB) or (CKM).
- Proton + Ornithine -> Carbon Dioxide + Putrescine in the cytosol. Ornithine Decarboxylase (EC 4.1.1.17), encoded by ODC1.
- S-Adenosylmethioninamine + Spermidine -> Proton + Spermine + 5-Methylthioadenosine in the cytosol. Spermine Synthase (EC 2.5.1.16, 2.5.1.22), encoded by (SMS) or (SRM).
- Pyruvate + L-Glutamine -> L-Alanine + 2-Oxoglutaramate in the cytosol. L-Glutamine:Pyruvate Aminotransferase (EC 2.6.1.15), no gene assigned.
- Water + 2-Oxoglutaramate -> Ammonium + 2-Oxoglutarate in the cytosol. 2-Oxoglutaramate Amidohydrolase (EC 3.5.1.111, 3.5.1.3), encoded by NIT2.
- Acetyl Coenzyme A + Spermidine <-> Proton + Coenzyme A + N(1)-Acetylspermidine in the cytosol. Diamine N-Acetyltransferase, no gene assigned.
- Water + L-Arginine -> Ornithine + Urea in the cytosol. Arginase (EC 3.5.3.1), encoded by (ARG1) or (ARG2).
- L-Glutamate 5-Semialdehyde -> Water + Proton + 1-Pyrroline-5-Carboxylate in the cytosol. L-Glutamate 5-Semialdehyde Dehydratase (Spontaneous), no gene assigned.